One subsystem of 2702.468 (emmamglass/bacterialvaginosis_interactions), a genome-scale metabolic model of Gardnerella vaginalis: 4 reactions and 3 genes.
The model file names no subsystems; reactions are grouped by the subsystem or pathway that their identifiers have in BiGG, VMH, KEGG or MetaCyc, so a group may be only a fragment of its pathway.
Identifiers like gva:HMPREF0424_0858 are KEGG genes, often of other species, which seem to stand in for this genome's matching genes.

1. Valine Transaminase, EC 2.6.1.42, 2.6.1.6
   2-Oxoglutarate + L-Valine <=> 3-Methyl-2-oxobutanoate + L-Glutamate  (cytosol)
   Genes: gva:HMPREF0424_0858

2. Isoleucine Transaminase, EC 2.6.1.42
   L-Isoleucine + 2-Oxoglutarate <=> 3MOP + L-Glutamate  (cytosol)
   Genes: gva:HMPREF0424_0858

3. BRANCHED-CHAINAMINOTRANSFERLEU-RXN, EC 2.6.1.42, 2.6.1.6, 2.6.1.67
   L-Leucine + 2-Oxoglutarate <=> 4MOP + L-Glutamate  (cytosol)
   Genes: gva:HMPREF0424_0858

4. Propionyl-Coa Carboxylase, EC 6.4.1.3
   Propionyl-CoA + ATP + H2CO3 => D-methylmalonyl-CoA + ADP + Phosphate + H+  (cytosol)
   Genes: gva:HMPREF0424_1199 or gvh:HMPREF9231_0304

Subsystem: Valine, leucine and isoleucine degradation